Cardiolipin Biosynthesis CL(8:0/10:0/21:0/21:0) (SMP0226470)

Organism: Homo sapiens
Category: Metabolite Pathway / Metabolic

Description
Cardiolipin (CL) is an important component of the inner mitochondrial membrane where it constitutes about 20% of the total lipid composition. It is essential for the optimal function of numerous enzymes that are involved in mitochondrial energy metabolism (Wikipedia). Cardiolipin biosynthesis occurs mainly in the mitochondria, but there also exists an alternative synthesis route for CDP-diacylglycerol that takes place in the endoplasmic reticulum. This second route may supplement this pathway. All membrane-localized enzymes are coloured dark green in the image. First, dihydroxyacetone phosphate (or glycerone phosphate) from glycolysis is used by the cytosolic enzyme glycerol-3-phosphate dehydrogenase [NAD(+)] to synthesize sn-glycerol 3-phosphate. Second, the mitochondrial outer membrane enzyme glycerol-3-phosphate acyltransferase esterifies an acyl-group to the sn-1 position of sn-glycerol 3-phosphate to form 1-acyl-sn-glycerol 3-phosphate (lysophosphatidic acid or LPA). Third, the enzyme 1-acyl-sn-glycerol-3-phosphate acyltransferase converts LPA into phosphatidic acid (PA or 1,2-diacyl-sn-glycerol 3-phosphate) by esterifying an acyl-group to the sn-2 position of the glycerol backbone. PA is then transferred to the inner mitochondrial membrane to continue cardiolipin synthesis. Fourth, magnesium-dependent phosphatidate cytidylyltransferase catalyzes the conversion of PA into CDP-diacylglycerol. Fifth, CDP-diacylglycerol--glycerol-3-phosphate 3-phosphatidyltransferase synthesizes phosphatidylglycerophosphate (PGP). Sixth, phosphatidylglycerophosphatase and protein-tyrosine phosphatase dephosphorylates PGP to form phosphatidylglycerol (PG). Last, cardiolipin synthase catalyzes the synthesis of cardiolipin by transferring a phosphatidyl group from a second CDP-diacylglycerol to PG. It requires a divalent metal cation cofactor.

References
PMID 16678169, PMID 21173190, PMID 22409430, PMID 18238778, PMID 16460752, PMID 24549054, PMID 7772607, PMID 14702039, PMID 17974005